Cardiolipin Biosynthesis CL(18:2(9Z,12Z)/20:2(11Z,14Z)/20:3(11Z,14Z,17Z)/22:5(4Z,7Z,10Z,13Z,16Z)) (SMP0657981)

Organism: Rattus norvegicus
Category: Metabolite Pathway / Metabolic

Description
Cardiolipin (CL) is an important component of the inner mitochondrial membrane where it constitutes about 20% of the total lipid composition. It is essential for the optimal function of numerous enzymes that are involved in mitochondrial energy metabolism (Wikipedia). Cardiolipin biosynthesis occurs mainly in the mitochondria, but there also exists an alternative synthesis route for CDP-diacylglycerol that takes place in the endoplasmic reticulum. This second route may supplement this pathway. All membrane-localized enzymes are coloured dark green in the image. First, dihydroxyacetone phosphate (or glycerone phosphate) from glycolysis is used by the cytosolic enzyme glycerol-3-phosphate dehydrogenase [NAD(+)] to synthesize sn-glycerol 3-phosphate. Second, the mitochondrial outer membrane enzyme glycerol-3-phosphate acyltransferase esterifies an acyl-group to the sn-1 position of sn-glycerol 3-phosphate to form 1-acyl-sn-glycerol 3-phosphate (lysophosphatidic acid or LPA). Third, the enzyme 1-acyl-sn-glycerol-3-phosphate acyltransferase converts LPA into phosphatidic acid (PA or 1,2-diacyl-sn-glycerol 3-phosphate) by esterifying an acyl-group to the sn-2 position of the glycerol backbone. PA is then transferred to the inner mitochondrial membrane to continue cardiolipin synthesis. Fourth, magnesium-dependent phosphatidate cytidylyltransferase catalyzes the conversion of PA into CDP-diacylglycerol. Fifth, CDP-diacylglycerol--glycerol-3-phosphate 3-phosphatidyltransferase synthesizes phosphatidylglycerophosphate (PGP). Sixth, phosphatidylglycerophosphatase and protein-tyrosine phosphatase dephosphorylates PGP to form phosphatidylglycerol (PG). Last, cardiolipin synthase catalyzes the synthesis of cardiolipin by transferring a phosphatidyl group from a second CDP-diacylglycerol to PG. It requires a divalent metal cation cofactor.

References
PMID 15057822, PMID 22673903, PMID 15489334, PMID 15632090